One subsystem of AGORA2 Pseudomonas fluorescens SS101, a genome-scale metabolic model of Pseudomonas fluorescens SS101, version 2.01: 8 reactions and 13 genes.
Reactions are grouped by the subsystem they have in other AGORA2 strains.

1. Adenosine phosphosulfate reductase (Menaquinol), EC 1.8.4.8
   Menaquinol 8 + Phosphoadenosine phosphosulfate => 2 proton + Menaquinone 8 + adenosine 3,5-bismonophosphate(4-) + Sulfite  (cytoplasm)
   Genes: 1038924.3.3844_12.peg

2. sulfite reductase (NADPH2), EC 1.8.1.2
   5 proton + 3 Nicotinamide adenine dinucleotide phosphate - reduced + Sulfite => 3 Water + Hydrogen sulfide + 3 Nicotinamide adenine dinucleotide phosphate  (cytoplasm)
   Genes: 1038924.3.2195_14.peg

3. Thiosulfate Sulfurtransferase, EC 2.8.1.1
   hydrogen cyanide + thiosulfate(2-) <=> proton + Sulfite + thiocyanate  (cytoplasm)
   Genes: PFLSS101_RS02700
   MetaNetX MNXR68599

4. Sulfate adenyltransferase, EC 2.7.7.4
   ATP + GTP + Water + sulfate => 5-adenylyl sulfate(2-) + GDP + hydrogenphosphate + Diphosphate  (cytoplasm)
   Genes: PFLSS101_RS22535 and PFLSS101_RS22540
   MetaNetX MNXR69878

5. Taurine dioxygenase, EC 1.14.11.17
   2-Oxoglutarate + O2 + Taurine => Aminoacetaldehyde + Carbon dioxide + proton + Sulfite + Succinate  (cytoplasm)
   Genes: PFLSS101_RS25030 or PFLSS101_RS25240 or PFLSS101_RS25685
   MetaNetX MNXR69939

6. FMN-dependent monooxygenase taurine
   Reduced FMN + O2 + Taurine => Aminoacetaldehyde + FMN + Water + proton + Sulfite  (cytoplasm)
   Genes: PFLSS101_RS01425 or PFLSS101_RS12190
   MetaNetX MNXR82821

7. AMP,sulfite:thioredoxin-disulfide oxidoreductase(adenosine-5-phosphosulfate-forming), EC 1.8.4.10
   Water + Phosphoadenosine phosphosulfate + Reduced thioredoxin => AMP + 2 proton + hydrogenphosphate + Sulfite + Oxidized thioredoxin  (cytoplasm)
   Genes: PFLSS101_RS07280 and PFLSS101_RS07280
   MetaNetX MNXR81713

8. Thioredoxin reductase (EC 1.8.1.9)
   proton + Nicotinamide adenine dinucleotide phosphate - reduced + Oxidized thioredoxin <=> Nicotinamide adenine dinucleotide phosphate + Reduced thioredoxin  (cytoplasm)
   Genes: PFLSS101_RS04730 or PFLSS101_RS18825
   MetaNetX MNXR84310

Genes: 1038924.3.3844_12.peg, PFLSS101_RS07280, PFLSS101_RS22535, PFLSS101_RS22540, 1038924.3.2195_14.peg, PFLSS101_RS25030, PFLSS101_RS25240, PFLSS101_RS25685, PFLSS101_RS01425, PFLSS101_RS12190, PFLSS101_RS02700, PFLSS101_RS04730, PFLSS101_RS18825

Subsystem: Sulfur metabolism